A KEGG organism pathway
Organism: Bacteroides mucinivorans CG01
Derived from the reference map by orthology, which does not show that the pathway is active here.
Only part of this genome's gene assignments is listed here. (part 2 of 2)

Further reactions:
* 2-Oxo-3-hydroxy-4-phosphobutanoate <=> O-Phospho-4-hydroxy-L-threonine. O-Phospho-4-hydroxy-L-threonine + 2-Oxoglutarate <=> 2-Oxo-3-hydroxy-4-phosphobutanoate + L-Glutamate (R05085, EC 2.6.1.52). Catalysed by phosphoserine aminotransferase: serC.
* IMP <=> Inosine. IMP + H2O <=> Inosine + Orthophosphate (R01126, EC 3.1.3.5). Catalysed by 5'/3'-nucleotidase: surE (VCM39_18240).
* AMP <=> Adenosine. AMP + H2O <=> Adenosine + Orthophosphate (R00183, EC 3.1.3.5). Catalysed by 5'/3'-nucleotidase: surE.
* UDP-N-acetyl-alpha-D-glucosamine <=> UDP-2-acetamido-2,6-dideoxy-beta-L-arabino-hexos-4-ulose. UDP-N-acetyl-alpha-D-glucosamine <=> UDP-2-acetamido-2,6-dideoxy-beta-L-arabino-hexos-4-ulose + H2O (R09697, EC 4.2.1.115). Catalysed by UDP-N-acetylglucosamine 4,6-dehydratase: VCM39_07455.
* Orotate + 5-Phospho-alpha-D-ribose 1-diphosphate <=> Orotidine 5'-phosphate. Orotidine 5'-phosphate + Diphosphate <=> Orotate + 5-Phospho-alpha-D-ribose 1-diphosphate (R01870, EC 2.4.2.10). Catalysed by orotate phosphoribosyltransferase: pyrE (VCM39_19755).
* Orotidine 5'-phosphate <=> UMP. Orotidine 5'-phosphate <=> UMP + CO2 (R00965, EC 4.1.1.23). Catalysed by orotidine-5'-phosphate decarboxylase: pyrF (VCM39_17620).
* 4-Imidazolone-5-propanoate <=> N-Formimino-L-glutamate. 4-Imidazolone-5-propanoate + H2O <=> N-Formimino-L-glutamate (R02288, EC 3.5.2.7). Catalysed by imidazolonepropionase: hutI (VCM39_02695).
* N-Formimino-L-glutamate <=> L-Glutamate. 5-Formiminotetrahydrofolate + L-Glutamate <=> Tetrahydrofolate + N-Formimino-L-glutamate (R02287, EC 2.1.2.5). Catalysed by glutamate formiminotransferase / 5-formyltetrahydrofolate cyclo-ligase: ftcD (VCM39_02690).
* 7,8-Diaminononanoate <=> Dethiobiotin. ATP + 7,8-Diaminononanoate + CO2 <=> ADP + Orthophosphate + Dethiobiotin (R03182, EC 6.3.3.3). Catalysed by dethiobiotin synthetase: bioD (VCM39_07240).
* L-Serine <=> O-Acetyl-L-serine. L-Serine + Acetyl-CoA <=> O-Acetyl-L-serine + CoA (R00586, EC 2.3.1.30). Catalysed by serine O-acetyltransferase: epsC (VCM39_21905).
* dUTP <=> dUMP. dUTP + H2O <=> dUMP + Diphosphate (R02100, EC 3.6.1.23). Catalysed by dUTP diphosphatase: dut (VCM39_20555).
* D-Fructose 6-phosphate <=> D-Glucosamine 6-phosphate. L-Glutamine + D-Fructose 6-phosphate <=> L-Glutamate + D-Glucosamine 6-phosphate (R00768, EC 2.6.1.16). Catalysed by glutamine---fructose-6-phosphate transaminase (isomerizing): glmS (VCM39_12790).
* UDP-N-acetyl-alpha-D-glucosamine <=> UDP-N-acetyl-3-(1-carboxyvinyl)-D-glucosamine. Phosphoenolpyruvate + UDP-N-acetyl-alpha-D-glucosamine <=> UDP-N-acetyl-3-(1-carboxyvinyl)-D-glucosamine + Orthophosphate (R00660, EC 2.5.1.7). Catalysed by UDP-N-acetylglucosamine 1-carboxyvinyltransferase: murA (VCM39_04870).
* L-Tyrosine <=> 3-(4-Hydroxyphenyl)pyruvate. L-Tyrosine + 2-Oxoglutarate <=> 3-(4-Hydroxyphenyl)pyruvate + L-Glutamate (R00734, EC 2.6.1.9). Catalysed by histidinol-phosphate aminotransferase: hisC.
* Iminoaspartate <=> Quinolinate. Quinolinate + 2 H2O + Orthophosphate <=> Iminoaspartate + Glycerone phosphate (R04292, EC 2.5.1.72). Catalysed by quinolinate synthase: nadA (VCM39_00005).
* L-Aspartate <=> beta-Alanine. L-Aspartate <=> beta-Alanine + CO2 (R00489, EC 4.1.1.11). Catalysed by aspartate 1-decarboxylase: panD (VCM39_16960).
* (R)-Pantoate + beta-Alanine <=> Pantothenate. ATP + (R)-Pantoate + beta-Alanine <=> AMP + Diphosphate + Pantothenate (R02473, EC 6.3.2.1). Catalysed by pantoate--beta-alanine ligase: panC (VCM39_16965).
* 8-Amino-7-(carboxyamino)nonanoate <=> Dethiobiotin. 8-Amino-7-(carboxyamino)nonanoate + ATP <=> Dethiobiotin + ADP + Orthophosphate (R12934, EC 6.3.3.3). Catalysed by dethiobiotin synthetase: bioD.
* GDP-mannose <=> GDP-4-dehydro-6-deoxy-D-mannose. GDP-mannose <=> GDP-4-dehydro-6-deoxy-D-mannose + H2O (R00888, EC 4.2.1.47). Catalysed by GDPmannose 4,6-dehydratase: gmd (VCM39_12245).
* Xanthosine 5'-phosphate <=> GMP. ATP + Xanthosine 5'-phosphate + Ammonia <=> AMP + Diphosphate + GMP (R01230, EC 6.3.5.2). Catalysed by GMP synthase (glutamine-hydrolysing): guaA (VCM39_17125).
* Xanthosine 5'-phosphate <=> GMP. ATP + Xanthosine 5'-phosphate + L-Glutamine + H2O <=> AMP + Diphosphate + GMP + L-Glutamate (R01231, EC 6.3.5.2). Catalysed by GMP synthase (glutamine-hydrolysing): guaA.
* 3-Deoxy-D-manno-octulosonate <=> CMP-3-deoxy-D-manno-octulosonate. CTP + 3-Deoxy-D-manno-octulosonate <=> Diphosphate + CMP-3-deoxy-D-manno-octulosonate (R03351, EC 2.7.7.38). Catalysed by 3-deoxy-manno-octulosonate cytidylyltransferase (CMP-KDO synthetase): kdsB (VCM39_10500).
* L-Glutamate <=> L-Glutamyl 5-phosphate. ATP + L-Glutamate <=> ADP + L-Glutamyl 5-phosphate (R00239, EC 2.7.2.11). Catalysed by glutamate 5-kinase: proB (VCM39_19830).
* Sulfate <=> Adenylyl sulfate. ATP + Sulfate <=> Diphosphate + Adenylyl sulfate (R00529, EC 2.7.7.4). Catalysed by sulfate adenylyltransferase subunit 2: cysD (VCM39_13715).
* Adenylyl sulfate <=> 3'-Phosphoadenylyl sulfate. ATP + Adenylyl sulfate <=> ADP + 3'-Phosphoadenylyl sulfate (R00509, EC 2.7.1.25). Catalysed by adenylylsulfate kinase: cysC (VCM39_13720).
* UDP-alpha-D-galactose <=> UDP-glucose. UDP-glucose <=> UDP-alpha-D-galactose (R00291, EC 5.1.3.2). Catalysed by UDP-glucose 4-epimerase: galE (VCM39_08565).
* GMP <=> Guanosine. GMP + H2O <=> Guanosine + Orthophosphate (R01227, EC 3.1.3.5). Catalysed by 5'/3'-nucleotidase: surE.
* Phenylpyruvate <=> L-Phenylalanine. L-Phenylalanine + 2-Oxoglutarate <=> Phenylpyruvate + L-Glutamate (R00694, EC 2.6.1.9). Catalysed by histidinol-phosphate aminotransferase: hisC.
* Nitrite <=> Ammonia. Ammonia + 2 H2O + 6 Ferricytochrome c <=> Nitrite + 6 Ferrocytochrome c + 6 H+ (R05712, EC 1.7.2.2). Catalysed by nitrite reductase (cytochrome c-552): nrfA (VCM39_20285); cytochrome c nitrite reductase small subunit: nrfH (VCM39_20290).
* Starch <=> D-Glucose 1-phosphate. Starch + Orthophosphate <=> Amylose + D-Glucose 1-phosphate (R02111, EC 2.4.1.1). Catalysed by pullulanase: pulA (VCM39_06135).
* Ubiquinone + NADH + H+ => Ubiquinol + NAD+. Ubiquinone + NADH + H+ + 4 H+ <=> Ubiquinol + NAD+ + 4 H+ (R11945, EC 7.1.1.2). Catalysed by NADH-quinone oxidoreductase subunit H: nuoH (VCM39_17980); NADH-quinone oxidoreductase subunit L: nuoL (VCM39_18000).
* 2-Oxoadipate <=> Glutaryl-CoA. 2-Oxoadipate + CoA + NAD+ <=> Glutaryl-CoA + CO2 + NADH + H+ (R01933, EC 1.2.1.-). Catalysed by dihydrolipoyl dehydrogenase: lpdA.
* Malonyl-[acyl-carrier protein] + Hexadecanoyl-[acp] <=> 3-Oxostearoyl-[acp]. Hexadecanoyl-[acp] + Malonyl-[acyl-carrier protein] <=> 3-Oxostearoyl-[acp] + Acyl-carrier protein + CO2 (R07762, EC 2.3.1.179). Catalysed by 3-oxoacyl-[acyl-carrier-protein] synthase II: fabF.
* Propanoyl-CoA <=> Propanoyl phosphate. Propanoyl-CoA + Orthophosphate <=> Propanoyl phosphate + CoA (R00921, EC 2.3.1.8). Catalysed by phosphate acetyltransferase: pta.
* L-Glutamate <=> L-Glutamine. L-Glutamine + H2O <=> L-Glutamate + Ammonia (R00256, EC 3.5.1.2). Catalysed by glutaminase: glsA (VCM39_19425).
* L-Glutamate <=> D-Glutamate (R00260, EC 5.1.1.3). Catalysed by glutamate racemase: murI (VCM39_19805).
* Glycine <=> L-2-Amino-3-oxobutanoic acid. Acetyl-CoA + Glycine <=> CoA + L-2-Amino-3-oxobutanoic acid (R00371, EC 2.3.1.29). Catalysed by glycine C-acetyltransferase: kbl (VCM39_07740).
* Ammonia <=> Hydroxylamine. Ammonia + NAD+ + H2O <=> Hydroxylamine + NADH + H+ (R00143, EC 1.7.99.1). Catalysed by hydroxylamine reductase: hcp (VCM39_11865).
* Pyruvate <=> Acetyl-CoA. Acetyl-CoA + Formate <=> CoA + Pyruvate (R00212, EC 2.3.1.54). Catalysed by formate C-acetyltransferase: pflB (VCM39_14870).
* Phosphoenolpyruvate <=> Pyruvate. Nucleoside triphosphate + Pyruvate <=> NDP + Phosphoenolpyruvate (R02320, EC 2.7.1.40). Catalysed by pyruvate kinase: pyk.
* Oxaloacetate <=> Pyruvate. Oxaloacetate + 2 Sodium cation <=> Pyruvate + CO2 + 2 Sodium cation (R12212, EC 7.2.4.2). Catalysed by carboxybiotin decarboxylase: VCM39_05990, VCM39_16155.
* Glyoxylate <=> Glycolate. Glycolate + NAD+ <=> Glyoxylate + NADH + H+ (R00717, EC 1.1.1.29). Catalysed by glycerate dehydrogenase: VCM39_11800.
* 2-Oxoglutarate <=> Succinyl-CoA. 2-Oxoglutarate + CoA + NAD+ <=> Succinyl-CoA + CO2 + NADH + H+ (R08549, EC 1.2.1.105). Catalysed by dihydrolipoyl dehydrogenase: lpdA.
* D-Glutamate <=> D-Glutamine. D-Glutamine + H2O <=> D-Glutamate + Ammonia (R01579, EC 3.5.1.2). Catalysed by glutaminase: glsA.
* GDP <=> GTP. GTP + Pyruvate <=> GDP + Phosphoenolpyruvate (R00430, EC 2.7.1.40). Catalysed by pyruvate kinase: pyk.
* Guanine <=> GMP. GMP + Diphosphate <=> Guanine + 5-Phospho-alpha-D-ribose 1-diphosphate (R01229, EC 2.4.2.22, 2.4.2.8). Catalysed by hypoxanthine phosphoribosyltransferase: hpt (VCM39_16280); xanthine phosphoribosyltransferase: xpt (VCM39_13600).
* Xanthine <=> Xanthosine 5'-phosphate. Xanthosine 5'-phosphate + Diphosphate <=> Xanthine + 5-Phospho-alpha-D-ribose 1-diphosphate (R02142, EC 2.4.2.22, 2.4.2.8). Catalysed by hypoxanthine phosphoribosyltransferase: hpt; xanthine phosphoribosyltransferase: xpt.
* Xanthosine 5'-phosphate <=> Xanthosine. Xanthosine 5'-phosphate + H2O <=> Xanthosine + Orthophosphate (R02719, EC 3.1.3.5). Catalysed by 5'/3'-nucleotidase: surE.
* Deoxyguanosine <=> dGMP. dGMP + H2O <=> Deoxyguanosine + Orthophosphate (R01968, EC 3.1.3.5). Catalysed by 5'/3'-nucleotidase: surE.
* Tetrahydrofolate <=> 10-Formyltetrahydrofolate. 10-Formyltetrahydrofolate + H2O <=> Formate + Tetrahydrofolate (R00944, EC 3.5.1.10). Catalysed by formyltetrahydrofolate deformylase: purU (VCM39_07680).
* Tetrahydrofolate <=> Folinic acid. Folinic acid + L-Glutamate <=> Tetrahydrofolate + N-Formyl-L-glutamate (R03189, EC 2.1.2.5). Catalysed by glutamate formiminotransferase / 5-formyltetrahydrofolate cyclo-ligase: ftcD.
* Folinic acid <=> 5,10-Methenyltetrahydrofolate. ATP + Folinic acid + H+ <=> ADP + Orthophosphate + 5,10-Methenyltetrahydrofolate (R02301, EC 6.3.3.2). Catalysed by glutamate formiminotransferase / 5-formyltetrahydrofolate cyclo-ligase: ftcD.
* Tetrahydrofolate <=> 10-Formyltetrahydrofolate. L-Methionyl-tRNA + 10-Formyltetrahydrofolate <=> Tetrahydrofolate + N-Formylmethionyl-tRNA (R03940, EC 2.1.2.9). Catalysed by methionyl-tRNA formyltransferase: fmt (VCM39_04325).
* dATP <=> dADP. dATP + Pyruvate <=> dADP + Phosphoenolpyruvate (R01138, EC 2.7.1.40). Catalysed by pyruvate kinase: pyk.
* dAMP <=> Deoxyadenosine. dAMP + H2O <=> Deoxyadenosine + Orthophosphate (R02088, EC 3.1.3.5). Catalysed by 5'/3'-nucleotidase: surE.
* IMP <=> Hypoxanthine. IMP + Diphosphate <=> Hypoxanthine + 5-Phospho-alpha-D-ribose 1-diphosphate (R01132, EC 2.4.2.8). Catalysed by hypoxanthine phosphoribosyltransferase: hpt.
* 2-Oxobutanoate <=> Propanoyl-CoA. 2-Oxobutanoate + CoA <=> Propanoyl-CoA + Formate (R06987, EC 2.3.1.54). Catalysed by formate C-acetyltransferase: pflB.
* CMP <=> Cytidine. CMP + H2O <=> Cytidine + Orthophosphate (R00511, EC 3.1.3.5). Catalysed by 5'/3'-nucleotidase: surE.
* Cytidine <=> Uridine. Cytidine + H2O <=> Uridine + Ammonia (R01878, EC 3.5.4.5). Catalysed by cytidine deaminase: cdd (VCM39_06720).
* Glutaconyl-1-CoA <=> Crotonoyl-CoA. Glutaconyl-1-CoA <=> Crotonoyl-CoA + CO2 (R03028, EC 1.3.8.6, 7.2.4.5). Catalysed by carboxybiotin decarboxylase: VCM39_05990, VCM39_16155.
* UMP <=> Uridine. UMP + H2O <=> Uridine + Orthophosphate (R00963, EC 3.1.3.5). Catalysed by 5'/3'-nucleotidase: surE.
* L-Xylulose <=> L-Xylulose 1-phosphate. ATP + L-Xylulose <=> ADP + L-Xylulose 1-phosphate (R01902, EC 2.7.1.5). Catalysed by rhamnulokinase: rhaB (VCM39_19565).
* L-Xylulose 1-phosphate <=> Glycolaldehyde. L-Xylulose 1-phosphate <=> Glycerone phosphate + Glycolaldehyde (R01785, EC 4.1.2.19). Catalysed by rhamnulose-1-phosphate aldolase: rhaD (VCM39_19550).
* Nicotinate D-ribonucleotide <=> Nicotinate. Nicotinate D-ribonucleotide + Diphosphate + ADP + Orthophosphate <=> Nicotinate + 5-Phospho-alpha-D-ribose 1-diphosphate + ATP + H2O + H+ (R01724, EC 6.3.4.21). Catalysed by nicotinate phosphoribosyltransferase: pncB (VCM39_05225).
* Nicotinate D-ribonucleotide <=> Nicotinate D-ribonucleoside. Nicotinate D-ribonucleotide + H2O <=> Nicotinate D-ribonucleoside + Orthophosphate (R03346, EC 3.1.3.5). Catalysed by 5'/3'-nucleotidase: surE.
* dGDP <=> dGTP. dGTP + Pyruvate <=> dGDP + Phosphoenolpyruvate (R01858, EC 2.7.1.40). Catalysed by pyruvate kinase: pyk.
* Thymidine <=> dTMP. dTMP + H2O <=> Thymidine + Orthophosphate (R01569, EC 3.1.3.5). Catalysed by 5'/3'-nucleotidase: surE.
* 7,8-Diaminononanoate <=> 8-Amino-7-(carboxyamino)nonanoate. 7,8-Diaminononanoate + CO2 <=> 8-Amino-7-(carboxyamino)nonanoate (R12933, EC 6.3.3.3). Catalysed by dethiobiotin synthetase: bioD.
* Propanoate <=> Propanoyl phosphate. ATP + Propanoate <=> ADP + Propanoyl phosphate (R01353, EC 2.7.2.1). Catalysed by acetate kinase: VCM39_19935.
* D-Tagatose 6-phosphate <=> D-Tagatose 1,6-bisphosphate. D-Tagatose 6-phosphate + ATP <=> D-Tagatose 1,6-bisphosphate + ADP (R03236, EC 2.7.1.11). Catalysed by 6-phosphofructokinase 1: pfkA.
* D-Tagatose 6-phosphate <=> D-Tagatose 1,6-bisphosphate. CTP + D-Tagatose 6-phosphate <=> CDP + D-Tagatose 1,6-bisphosphate (R03237, EC 2.7.1.11). Catalysed by 6-phosphofructokinase 1: pfkA.
* D-Tagatose 6-phosphate <=> D-Tagatose 1,6-bisphosphate. UTP + D-Tagatose 6-phosphate <=> UDP + D-Tagatose 1,6-bisphosphate (R03238, EC 2.7.1.11). Catalysed by 6-phosphofructokinase 1: pfkA.
* D-Tagatose 6-phosphate <=> D-Tagatose 1,6-bisphosphate. ITP + D-Tagatose 6-phosphate <=> IDP + D-Tagatose 1,6-bisphosphate (R03239, EC 2.7.1.11). Catalysed by 6-phosphofructokinase 1: pfkA.
* Raffinose <=> Sucrose. Raffinose + H2O <=> D-Galactose + Sucrose (R01103, EC 3.2.1.22). Catalysed by alpha-galactosidase: VCM39_01855.
* Melibiose <=> D-Glucose. Melibiose + H2O <=> D-Galactose + D-Glucose (R01101, EC 3.2.1.22). Catalysed by alpha-galactosidase: VCM39_01855.
* D-Gal alpha 1->6D-Gal alpha 1->6D-Glucose <=> D-Galactose. D-Gal alpha 1->6D-Gal alpha 1->6D-Glucose + H2O <=> D-Galactose + Melibiose (R05549, EC 3.2.1.22). Catalysed by alpha-galactosidase: VCM39_01855.
* Raffinose <=> Stachyose. Stachyose + H2O <=> Raffinose + D-Galactose (R03634, EC 3.2.1.22). Catalysed by alpha-galactosidase: VCM39_01855.
* N-Acetyl-D-glucosamine 6-phosphate <=> N-Acetylmuramic acid 6-phosphate. (R)-Lactate + N-Acetyl-D-glucosamine 6-phosphate <=> N-Acetylmuramic acid 6-phosphate + H2O (R08555, EC 4.2.1.126). Catalysed by N-acetylmuramic acid 6-phosphate etherase: murQ (VCM39_20180).
* Ethylene glycol <=> Glycolaldehyde. Ethylene glycol + NAD+ <=> Glycolaldehyde + NADH + H+ (R01781, EC 1.1.1.77). Catalysed by lactaldehyde reductase: fucO (VCM39_19455).
* Lactosylceramide <=> Globotriaosylceramide. H2O + Globotriaosylceramide <=> D-Galactose + Lactosylceramide (R05961, EC 3.2.1.22). Catalysed by alpha-galactosidase: VCM39_01855.
* Cardiolipin <=> Phosphatidylglycerol. 2 Phosphatidylglycerol <=> Cardiolipin + Glycerol (R07390, EC 2.7.8.-). Catalysed by cardiolipin synthase A/B: cls (VCM39_17230), cls (VCM39_18350).
* L-Fucose <=> L-Fuculose (R03163, EC 5.3.1.25, 5.3.1.3). Catalysed by L-fucose/D-arabinose isomerase: fucI (VCM39_20975).
* L-Asparagine <=> L-Aspartate. ATP + L-Aspartate + L-Glutamine + H2O <=> AMP + Diphosphate + L-Asparagine + L-Glutamate (R00578, EC 6.3.5.4). Catalysed by asparagine synthase (glutamine-hydrolysing): asnB (VCM39_12805).
* Deoxycytidine <=> dCMP. dCMP + H2O <=> Deoxycytidine + Orthophosphate (R01664, EC 3.1.3.5). Catalysed by 5'/3'-nucleotidase: surE.
* Propane-1,2-diol <=> (S)-Lactaldehyde. Propane-1,2-diol + NAD+ <=> (S)-Lactaldehyde + NADH + H+ (R02257, EC 1.1.1.77). Catalysed by lactaldehyde reductase: fucO.
* Nicotinamide-beta-riboside <=> Nicotinamide D-ribonucleotide. Nicotinamide D-ribonucleotide + H2O <=> Nicotinamide-beta-riboside + Orthophosphate (R02323, EC 3.1.3.5). Catalysed by 5'/3'-nucleotidase: surE.
* L-Rhamnulose <=> L-Rhamnulose 1-phosphate. ATP + L-Rhamnulose <=> ADP + L-Rhamnulose 1-phosphate (R03014, EC 2.7.1.5). Catalysed by rhamnulokinase: rhaB.
* L-Rhamnulose 1-phosphate <=> Glycerone phosphate. L-Rhamnulose 1-phosphate <=> Glycerone phosphate + (S)-Lactaldehyde (R02263, EC 4.1.2.19). Catalysed by rhamnulose-1-phosphate aldolase: rhaD.
* Deoxycytidine <=> Deoxyuridine. Deoxycytidine + H2O <=> Deoxyuridine + Ammonia (R02485, EC 3.5.4.5). Catalysed by cytidine deaminase: cdd.
* Deoxyuridine <=> dUMP. dUMP + H2O <=> Deoxyuridine + Orthophosphate (R02102, EC 3.1.3.5). Catalysed by 5'/3'-nucleotidase: surE.
* 3'-AMP <=> Adenosine. 3'-AMP + H2O <=> Adenosine + Orthophosphate (R01562, EC 3.1.3.6). Catalysed by 5'/3'-nucleotidase: surE.
* 3'-UMP <=> Uridine. 3'-UMP + H2O <=> Uridine + Orthophosphate (R01877, EC 3.1.3.6). Catalysed by 5'/3'-nucleotidase: surE.
* Glutaminyl-tRNA <=> L-Glutamine. ATP + L-Glutamine + tRNA(Gln) <=> AMP + Diphosphate + Glutaminyl-tRNA (R03652, EC 6.1.1.18). Catalysed by glutaminyl-tRNA synthetase: VCM39_07955.
* 3'-CMP <=> Cytidine. 3'-CMP + H2O <=> Cytidine + Orthophosphate (R02370, EC 3.1.3.6). Catalysed by 5'/3'-nucleotidase: surE.
* alpha-D-Galactosyl-(1->4)-beta-D-galactosyl-(1->4)-beta-D-glucosyl-(1<->1)-ceramide <=> Lactosylceramide. alpha-D-Galactosyl-(1->4)-beta-D-galactosyl-(1->4)-beta-D-glucosyl-(1<->1)-ceramide + H2O <=> D-Galactose + Lactosylceramide (R03618, EC 3.2.1.22). Catalysed by alpha-galactosidase: VCM39_01855.
* Guanosine 3'-phosphate <=> Guanosine. Guanosine 3'-phosphate + H2O <=> Guanosine + Orthophosphate (R02148, EC 3.1.3.6). Catalysed by 5'/3'-nucleotidase: surE.
* Acyl-[acyl-carrier protein] + Malonyl-[acyl-carrier protein] <=> 3-Oxoacyl-[acyl-carrier protein] + CO2 + Acyl-carrier protein (R02768, EC 2.3.1.179). Catalysed by 3-oxoacyl-[acyl-carrier-protein] synthase II: fabF.

Other genes on the map:
* atpE (VCM39_12010): F-type H+-transporting ATPase subunit c [K02110]
* atpA (VCM39_11995): F-type H+/Na+-transporting ATPase subunit alpha [K02111; EC 7.1.2.2, 7.2.2.1]
* atpD (VCM39_12030): F-type H+/Na+-transporting ATPase subunit beta [K02112; EC 7.1.2.2, 7.2.2.1]
* atpC (VCM39_12025): F-type H+-transporting ATPase subunit epsilon [K02114]

Name of this pathway: Metabolic pathways - Bacteroides mucinivorans CG01
KEGG pathway bmuc01100

Modules complete in this genome:
* Histidine biosynthesis, PRPP => histidine (M00026)
* Citrate cycle, first carbon oxidation, oxaloacetate => 2-oxoglutarate (M00010)
* F-type ATPase, prokaryotes and chloroplasts (M00157)
* Phosphate acetyltransferase-acetate kinase pathway, acetyl-CoA => acetate (M00579)
* Pyruvate oxidation, pyruvate => acetyl-CoA (M00307)
* PreQ1 biosynthesis, GTP => 7-Aminomethyl-7-deazaguanine (M00988)
* GDP-L-Fuc biosynthesis, L-Fuc => GDP-L-Fuc (M01001)
